AA4 (Toepfer-Lab/C7-maize-syncom): Pentose phosphate pathway
Organism: an organism or community that the file does not name
12 reactions and 21 genes.
The model file names no subsystems; reactions are grouped by the subsystem or pathway that their identifiers have in BiGG, VMH, KEGG or MetaCyc, so a group may be only a fragment of its pathway.

1. Glucose 6-phosphate dehydrogenase, EC 1.1.1.363, 1.1.1.49
   D-Glucose 6-phosphate + NADP+ ⇌ 6-phospho-D-glucono-1,5-lactone + H+ + NADPH  (cytosol)
   Genes: WP_020883401.1

2. 6-phosphogluconolactonase, EC 3.1.1.31
   6-phospho-D-glucono-1,5-lactone + H2O → 6-Phospho-D-gluconate + H+  (cytosol)
   Genes: WP_014169206.1 or WP_079231473.1

3. 6-phosphogluconate dehydratase, EC 4.2.1.12
   6-Phospho-D-gluconate → 2-Dehydro-3-deoxy-D-gluconate 6-phosphate + H2O  (cytosol)
   Genes: WP_014170631.1

4. 2-dehydro-3-deoxy-phosphogluconate aldolase, EC 4.1.2.14, 4.1.2.55
   2-Dehydro-3-deoxy-D-gluconate 6-phosphate → Glyceraldehyde 3-phosphate + Pyruvate  (cytosol)
   Genes: WP_020883402.1

5. Transaldolase, EC 2.2.1.2
   Glyceraldehyde 3-phosphate + Sedoheptulose 7-phosphate ⇌ D-Erythrose 4-phosphate + D-Fructose 6-phosphate  (cytosol)
   Genes: WP_014168563.1 or WP_014171101.1

6. Sedoheptulose 1,7-bisphosphate D-glyceraldehyde-3-phosphate-lyase, EC 4.1.2.13
   Sedoheptulose 1,7-bisphosphate ⇌ Dihydroxyacetone phosphate + D-Erythrose 4-phosphate  (cytosol)
   Genes: WP_014171535.1 or WP_025206378.1

7. Transketolase, EC 2.2.1.1
   D-Erythrose 4-phosphate + D-Xylulose 5-phosphate ⇌ D-Fructose 6-phosphate + Glyceraldehyde 3-phosphate  (cytosol)
   Genes: WP_014171011.1 or WP_020883077.1 or WP_020883715.1 or WP_025203581.1 or (WP_020883879.1 and WP_079231746.1)

8. Transketolase, EC 2.2.1.1
   Alpha-D-Ribose 5-phosphate + D-Xylulose 5-phosphate ⇌ Glyceraldehyde 3-phosphate + Sedoheptulose 7-phosphate  (cytosol)
   Genes: WP_014171011.1 or WP_020883077.1 or WP_020883715.1 or WP_025203581.1 or (WP_020883879.1 and WP_079231746.1)

9. Phosphofructokinase (s7p), EC 2.7.1.11
   ATP + Sedoheptulose 7-phosphate → ADP + H+ + Sedoheptulose 1,7-bisphosphate  (cytosol)
   Genes: WP_014172210.1

10. Phosphogluconate dehydrogenase, EC 1.1.1.351, 1.1.1.44
   6-Phospho-D-gluconate + NADP+ → CO2 + NADPH + D-Ribulose 5-phosphate  (cytosol)
   Genes: WP_073396105.1

11. Ribulose 5-phosphate 3-epimerase, EC 5.1.3.1
   D-Ribulose 5-phosphate ⇌ D-Xylulose 5-phosphate  (cytosol)
   Genes: WP_014885523.1

12. Ribose-5-phosphate isomerase, EC 5.3.1.6
   Alpha-D-Ribose 5-phosphate ⇌ D-Ribulose 5-phosphate  (cytosol)
   Genes: WP_014171530.1 or WP_020883367.1 or WP_063934520.1

Genes: WP_020883402.1, WP_014170631.1, WP_014171535.1, WP_025206378.1, WP_020883401.1, WP_073396105.1, WP_014172210.1, WP_014169206.1, WP_079231473.1, WP_014885523.1, WP_014171530.1, WP_020883367.1, WP_063934520.1, WP_014168563.1, WP_014171101.1, WP_014171011.1, WP_020883077.1, WP_020883715.1, WP_025203581.1, WP_020883879.1, WP_079231746.1